Transport in an organism or community that the file does not name (part 30 of 103)
Subsystem of pcSecKmarx (edkerk/pcSecYeastSpecies), a genome-scale metabolic model of an organism or community that the file does not name. It holds 21455 reactions and 269 genes.
The model file names no subsystems; reactions are grouped by the subsystem or pathway that their identifiers have in BiGG, VMH, KEGG or MetaCyc, so a group may be only a fragment of its pathway.

reaction | equation | compartment | EC | gene rule | PMID
KLMA_70104_ERNG_FLII_NG_Rot2p_complex ER Glycan trimming II | 6 H2O[endoplasmic reticulum] + KLMA_70104_G2M9 [endoplasmic reticulum] → 6 D-glucose[endoplasmic reticulum] + KLMA_70104_G1M9 [endoplasmic reticulum] | several | - | - | -
KLMA_70104_ERNG_FLIII_NG_Rot2p_complex ER Glycan trimming III | 6 H2O[endoplasmic reticulum] + KLMA_70104_G1M9 [endoplasmic reticulum] → 6 D-glucose[endoplasmic reticulum] + KLMA_70104_M9 [endoplasmic reticulum] | several | - | - | -
KLMA_70104_ERNG_FLIV_NG_Mns1p_complex ER demanosylation I | 6 H2O[endoplasmic reticulum] + KLMA_70104_M9 [endoplasmic reticulum] → 6 D-mannose [endoplasmic reticulum] + KLMA_70104_M8 [endoplasmic reticulum] | several | - | - | -
KLMA_70104_M8_COPII_TransM_ERGL1B_sec_Sec12p_Sar1p_Sec23p_Sec24p_Bet1p_Bos1p_complex Pre budding complex forming for soluble proteins | H2O[endoplasmic reticulum] + GTP [endoplasmic reticulum] + KLMA_70104_M8 [endoplasmic reticulum] → H+[endoplasmic reticulum] + GDP [endoplasmic reticulum] + phosphate [endoplasmic reticulum] + KLMA_70104_M8_COP_coated [endoplasmic reticulum] | several | - | - | -
KLMA_70104_M8_COPII_common_ERGLA_Sec12p_Sar1p_Sec23p_Sec24p_Erv29p COPII formation | KLMA_70104_M8_COP_coated [endoplasmic reticulum] → KLMA 70104 M8 COP coated [cytoplasm] | several | - | - | -
KLMA_70104_M8_COPII_common_ERGLA_Ypt1p_Uso1p_bug1p_Bet3p_Bet5p_Trs20p_Trs23p_Trs31p_Trs33p COPII fusion | H2O [cytoplasm] + GTP [cytoplasm] + KLMA 70104 M8 COP coated [cytoplasm] → H+ [cytoplasm] + phosphate [cytoplasm] + GDP [cytoplasm] + KLMA 70104 M8[Golgi] [Golgi] | several | - | - | -
KLMA 70104 M9 ERAD misfold sec Kar2p complex | 18 H2O[endoplasmic reticulum] + 18 ATP [endoplasmic reticulum] + KLMA_70104_M9 [endoplasmic reticulum] → 18 H+[endoplasmic reticulum] + 18 phosphate [endoplasmic reticulum] + 18 ADP [endoplasmic reticulum] + KLMA_70104_M9_misf [endoplasmic reticulum] | several | - | - | -
KLMA_70104_M9_ER demanosylation_s_ERAD3A_sec_Mns1p_complex | 6 H2O[endoplasmic reticulum] + KLMA_70104_M9_misf_G1 [endoplasmic reticulum] → 6 D-mannose [endoplasmic reticulum] + KLMA_70104_M9_misf_G2 [endoplasmic reticulum] | several | - | - | -
KLMA_70104_M9_ERNG_FL_NG_Htm1p_Pdi1P complex ER demanosylation | 6 H2O[endoplasmic reticulum] + KLMA_70104_M9_misf_G2 [endoplasmic reticulum] → 6 D-mannose [endoplasmic reticulum] + KLMA_70104_M9_misf_G3 [endoplasmic reticulum] | several | - | - | -
KLMA 70104 M9 cycle accumulation sec acc kar2p complex | 180 H2O[endoplasmic reticulum] + 180 ATP [endoplasmic reticulum] + KLMA_70104_M9_misf2 [endoplasmic reticulum] → 180 H+[endoplasmic reticulum] + 180 phosphate [endoplasmic reticulum] + 180 ADP [endoplasmic reticulum] + KLMA_70104_M9_misfolding_acc [endoplasmic reticulum] | several | - | - | -
KLMA 70145 ERAD misfold sec Kar2p complex | 17 H2O[endoplasmic reticulum] + 17 ATP [endoplasmic reticulum] + KLMA_70145 [endoplasmic reticulum] → 17 H+[endoplasmic reticulum] + 17 phosphate [endoplasmic reticulum] + 17 ADP [endoplasmic reticulum] + KLMA_70145_misf [endoplasmic reticulum] | several | - | - | -
KLMA 70145 cycle accumulation sec acc kar2p complex | 170 H2O[endoplasmic reticulum] + 170 ATP [endoplasmic reticulum] + KLMA_70145_misf2 [endoplasmic reticulum] → 170 H+[endoplasmic reticulum] + 170 phosphate [endoplasmic reticulum] + 170 ADP [endoplasmic reticulum] + KLMA_70145_misfolding_acc [endoplasmic reticulum] | several | - | - | -
KLMA_70145_COPII_TransM_ERGL1B_sec_Sec12p_Sar1p_Sec23p_Sec24p_Bet1p_Bos1p_complex Pre budding complex forming for soluble proteins | H2O[endoplasmic reticulum] + GTP [endoplasmic reticulum] + KLMA_70145 [endoplasmic reticulum] → H+[endoplasmic reticulum] + GDP [endoplasmic reticulum] + phosphate [endoplasmic reticulum] + KLMA_70145_COP_coated [endoplasmic reticulum] | several | - | - | -
KLMA_70145_COPII_common_ERGLA_Sec12p_Sar1p_Sec23p_Sec24p_Erv29p COPII formation | KLMA_70145_COP_coated [endoplasmic reticulum] → KLMA 70145 COP coated [cytoplasm] | several | - | - | -
KLMA_70145_COPII_common_ERGLA_Ypt1p_Uso1p_bug1p_Bet3p_Bet5p_Trs20p_Trs23p_Trs31p_Trs33p COPII fusion | H2O [cytoplasm] + GTP [cytoplasm] + KLMA 70145 COP coated [cytoplasm] → H+ [cytoplasm] + phosphate [cytoplasm] + GDP [cytoplasm] + KLMA_70145[Golgi] [Golgi] | several | - | - | -
KLMA_70152_OG_M1_ERNG_FLI_NG_Cwh41p_complex ER Glycan trimming I | H2O[endoplasmic reticulum] + KLMA_70152_OG_M1_G3M9 [endoplasmic reticulum] → D-glucose[endoplasmic reticulum] + KLMA_70152_OG_M1_G2M9 [endoplasmic reticulum] | several | - | - | -
KLMA_70152_OG_M1_ERNG_FLII_NG_Rot2p_complex ER Glycan trimming II | H2O[endoplasmic reticulum] + KLMA_70152_OG_M1_G2M9 [endoplasmic reticulum] → D-glucose[endoplasmic reticulum] + KLMA_70152_OG_M1_G1M9 [endoplasmic reticulum] | several | - | - | -
KLMA_70152_OG_M1_ERNG_FLIII_NG_Rot2p_complex ER Glycan trimming III | H2O[endoplasmic reticulum] + KLMA_70152_OG_M1_G1M9 [endoplasmic reticulum] → D-glucose[endoplasmic reticulum] + KLMA_70152_OG_M1_M9 [endoplasmic reticulum] | several | - | - | -
KLMA_70152_OG_M1_ERNG_FLIV_NG_Mns1p_complex ER demanosylation I | H2O[endoplasmic reticulum] + KLMA_70152_OG_M1_M9 [endoplasmic reticulum] → D-mannose [endoplasmic reticulum] + KLMA_70152_OG_M1_M8 [endoplasmic reticulum] | several | - | - | -
KLMA_70152_OG_M1_M8_COPII_TransM_ERGL1B_sec_Sec12p_Sar1p_Sec23p_Sec24p_Bet1p_Bos1p_complex Pre budding complex forming for soluble proteins | H2O[endoplasmic reticulum] + GTP [endoplasmic reticulum] + KLMA_70152_OG_M1_M8 [endoplasmic reticulum] → H+[endoplasmic reticulum] + GDP [endoplasmic reticulum] + phosphate [endoplasmic reticulum] + KLMA_70152_OG_M1_M8_COP_coated [endoplasmic reticulum] | several | - | - | -
KLMA_70152_OG_M1_M8_COPII_common_ERGLA_Sec12p_Sar1p_Sec23p_Sec24p_Erv29p COPII formation | KLMA_70152_OG_M1_M8_COP_coated [endoplasmic reticulum] → KLMA 70152 OG M1 M8 COP coated [cytoplasm] | several | - | - | -
KLMA_70152_OG_M1_M8_COPII_common_ERGLA_Ypt1p_Uso1p_bug1p_Bet3p_Bet5p_Trs20p_Trs23p_Trs31p_Trs33p COPII fusion | H2O [cytoplasm] + GTP [cytoplasm] + KLMA 70152 OG M1 M8 COP coated [cytoplasm] → H+ [cytoplasm] + phosphate [cytoplasm] + GDP [cytoplasm] + KLMA 70152 OG M1 M8[Golgi] [Golgi] | several | - | - | -
KLMA 70152 OG M1 M9 ERAD misfold sec Kar2p complex | 12 H2O[endoplasmic reticulum] + 12 ATP [endoplasmic reticulum] + KLMA_70152_OG_M1_M9 [endoplasmic reticulum] → 12 H+[endoplasmic reticulum] + 12 phosphate [endoplasmic reticulum] + 12 ADP [endoplasmic reticulum] + KLMA_70152_OG_M1_M9_misf [endoplasmic reticulum] | several | - | - | -
KLMA_70152_OG_M1_M9_ER demanosylation_s_ERAD3A_sec_Mns1p_complex | H2O[endoplasmic reticulum] + KLMA_70152_OG_M1_M9_misf_G1 [endoplasmic reticulum] → D-mannose [endoplasmic reticulum] + KLMA_70152_OG_M1_M9_misf_G2 [endoplasmic reticulum] | several | - | - | -
KLMA_70152_OG_M1_M9_ERNG_FL_NG_Htm1p_Pdi1P complex ER demanosylation | H2O[endoplasmic reticulum] + KLMA_70152_OG_M1_M9_misf_G2 [endoplasmic reticulum] → D-mannose [endoplasmic reticulum] + KLMA_70152_OG_M1_M9_misf_G3 [endoplasmic reticulum] | several | - | - | -
KLMA 70152 OG M1 M9 cycle accumulation sec acc kar2p complex | 120 H2O[endoplasmic reticulum] + 120 ATP [endoplasmic reticulum] + KLMA_70152_OG_M1_M9_misf2 [endoplasmic reticulum] → 120 H+[endoplasmic reticulum] + 120 phosphate [endoplasmic reticulum] + 120 ADP [endoplasmic reticulum] + KLMA_70152_OG_M1_M9_misfolding_acc [endoplasmic reticulum] | several | - | - | -
KLMA_70185_ERNG_FLI_NG_Cwh41p_complex ER Glycan trimming I | H2O[endoplasmic reticulum] + KLMA_70185_G3M9 [endoplasmic reticulum] → D-glucose[endoplasmic reticulum] + KLMA_70185_G2M9 [endoplasmic reticulum] | several | - | - | -
KLMA_70185_ERNG_FLII_NG_Rot2p_complex ER Glycan trimming II | H2O[endoplasmic reticulum] + KLMA_70185_G2M9 [endoplasmic reticulum] → D-glucose[endoplasmic reticulum] + KLMA_70185_G1M9 [endoplasmic reticulum] | several | - | - | -
KLMA_70185_ERNG_FLIII_NG_Rot2p_complex ER Glycan trimming III | H2O[endoplasmic reticulum] + KLMA_70185_G1M9 [endoplasmic reticulum] → D-glucose[endoplasmic reticulum] + KLMA_70185_M9 [endoplasmic reticulum] | several | - | - | -
KLMA_70185_ERNG_FLIV_NG_Mns1p_complex ER demanosylation I | H2O[endoplasmic reticulum] + KLMA_70185_M9 [endoplasmic reticulum] → D-mannose [endoplasmic reticulum] + KLMA_70185_M8 [endoplasmic reticulum] | several | - | - | -
KLMA_70185_M8_COPII_TransM_ERGL1B_sec_Sec12p_Sar1p_Sec23p_Sec24p_Bet1p_Bos1p_complex Pre budding complex forming for soluble proteins | H2O[endoplasmic reticulum] + GTP [endoplasmic reticulum] + KLMA_70185_M8 [endoplasmic reticulum] → H+[endoplasmic reticulum] + GDP [endoplasmic reticulum] + phosphate [endoplasmic reticulum] + KLMA_70185_M8_COP_coated [endoplasmic reticulum] | several | - | - | -
KLMA_70185_M8_COPII_common_ERGLA_Sec12p_Sar1p_Sec23p_Sec24p_Erv29p COPII formation | KLMA_70185_M8_COP_coated [endoplasmic reticulum] → KLMA 70185 M8 COP coated [cytoplasm] | several | - | - | -
KLMA_70185_M8_COPII_common_ERGLA_Ypt1p_Uso1p_bug1p_Bet3p_Bet5p_Trs20p_Trs23p_Trs31p_Trs33p COPII fusion | H2O [cytoplasm] + GTP [cytoplasm] + KLMA 70185 M8 COP coated [cytoplasm] → H+ [cytoplasm] + phosphate [cytoplasm] + GDP [cytoplasm] + KLMA 70185 M8[Golgi] [Golgi] | several | - | - | -
KLMA 70185 M9 ERAD misfold sec Kar2p complex | 6 H2O[endoplasmic reticulum] + 6 ATP [endoplasmic reticulum] + KLMA_70185_M9 [endoplasmic reticulum] → 6 H+[endoplasmic reticulum] + 6 phosphate [endoplasmic reticulum] + 6 ADP [endoplasmic reticulum] + KLMA_70185_M9_misf [endoplasmic reticulum] | several | - | - | -
KLMA_70185_M9_ER demanosylation_s_ERAD3A_sec_Mns1p_complex | H2O[endoplasmic reticulum] + KLMA_70185_M9_misf_G1 [endoplasmic reticulum] → D-mannose [endoplasmic reticulum] + KLMA_70185_M9_misf_G2 [endoplasmic reticulum] | several | - | - | -
KLMA_70185_M9_ERNG_FL_NG_Htm1p_Pdi1P complex ER demanosylation | H2O[endoplasmic reticulum] + KLMA_70185_M9_misf_G2 [endoplasmic reticulum] → D-mannose [endoplasmic reticulum] + KLMA_70185_M9_misf_G3 [endoplasmic reticulum] | several | - | - | -
KLMA 70185 M9 cycle accumulation sec acc kar2p complex | 60 H2O[endoplasmic reticulum] + 60 ATP [endoplasmic reticulum] + KLMA_70185_M9_misf2 [endoplasmic reticulum] → 60 H+[endoplasmic reticulum] + 60 phosphate [endoplasmic reticulum] + 60 ADP [endoplasmic reticulum] + KLMA_70185_M9_misfolding_acc [endoplasmic reticulum] | several | - | - | -
KLMA 70186 ERAD misfold sec Kar2p complex | 13 H2O[endoplasmic reticulum] + 13 ATP [endoplasmic reticulum] + KLMA_70186 [endoplasmic reticulum] → 13 H+[endoplasmic reticulum] + 13 phosphate [endoplasmic reticulum] + 13 ADP [endoplasmic reticulum] + KLMA_70186_misf [endoplasmic reticulum] | several | - | - | -
KLMA 70186 cycle accumulation sec acc kar2p complex | 130 H2O[endoplasmic reticulum] + 130 ATP [endoplasmic reticulum] + KLMA_70186_misf2 [endoplasmic reticulum] → 130 H+[endoplasmic reticulum] + 130 phosphate [endoplasmic reticulum] + 130 ADP [endoplasmic reticulum] + KLMA_70186_misfolding_acc [endoplasmic reticulum] | several | - | - | -
KLMA_70186_COPII_TransM_ERGL1B_sec_Sec12p_Sar1p_Sec23p_Sec24p_Bet1p_Bos1p_complex Pre budding complex forming for soluble proteins | H2O[endoplasmic reticulum] + GTP [endoplasmic reticulum] + KLMA_70186 [endoplasmic reticulum] → H+[endoplasmic reticulum] + GDP [endoplasmic reticulum] + phosphate [endoplasmic reticulum] + KLMA_70186_COP_coated [endoplasmic reticulum] | several | - | - | -
KLMA_70186_COPII_common_ERGLA_Sec12p_Sar1p_Sec23p_Sec24p_Erv29p COPII formation | KLMA_70186_COP_coated [endoplasmic reticulum] → KLMA 70186 COP coated [cytoplasm] | several | - | - | -
KLMA_70186_COPII_common_ERGLA_Ypt1p_Uso1p_bug1p_Bet3p_Bet5p_Trs20p_Trs23p_Trs31p_Trs33p COPII fusion | H2O [cytoplasm] + GTP [cytoplasm] + KLMA 70186 COP coated [cytoplasm] → H+ [cytoplasm] + phosphate [cytoplasm] + GDP [cytoplasm] + KLMA_70186[Golgi] [Golgi] | several | - | - | -
KLMA_70191_OG_M1_ERNG_FLI_NG_Cwh41p_complex ER Glycan trimming I | 10 H2O[endoplasmic reticulum] + KLMA_70191_OG_M1_G3M9 [endoplasmic reticulum] → 10 D-glucose[endoplasmic reticulum] + KLMA_70191_OG_M1_G2M9 [endoplasmic reticulum] | several | - | - | -
KLMA_70191_OG_M1_ERNG_FLII_NG_Rot2p_complex ER Glycan trimming II | 10 H2O[endoplasmic reticulum] + KLMA_70191_OG_M1_G2M9 [endoplasmic reticulum] → 10 D-glucose[endoplasmic reticulum] + KLMA_70191_OG_M1_G1M9 [endoplasmic reticulum] | several | - | - | -
KLMA_70191_OG_M1_ERNG_FLIII_NG_Rot2p_complex ER Glycan trimming III | 10 H2O[endoplasmic reticulum] + KLMA_70191_OG_M1_G1M9 [endoplasmic reticulum] → 10 D-glucose[endoplasmic reticulum] + KLMA_70191_OG_M1_M9 [endoplasmic reticulum] | several | - | - | -
KLMA_70191_OG_M1_ERNG_FLIV_NG_Mns1p_complex ER demanosylation I | 10 H2O[endoplasmic reticulum] + KLMA_70191_OG_M1_M9 [endoplasmic reticulum] → 10 D-mannose [endoplasmic reticulum] + KLMA_70191_OG_M1_M8 [endoplasmic reticulum] | several | - | - | -
KLMA_70191_OG_M1_M8_COPII_TransM_ERGL1B_sec_Sec12p_Sar1p_Sec23p_Sec24p_Bet1p_Bos1p_complex Pre budding complex forming for soluble proteins | H2O[endoplasmic reticulum] + GTP [endoplasmic reticulum] + KLMA_70191_OG_M1_M8 [endoplasmic reticulum] → H+[endoplasmic reticulum] + GDP [endoplasmic reticulum] + phosphate [endoplasmic reticulum] + KLMA_70191_OG_M1_M8_COP_coated [endoplasmic reticulum] | several | - | - | -
KLMA_70191_OG_M1_M8_COPII_common_ERGLA_Sec12p_Sar1p_Sec23p_Sec24p_Erv29p COPII formation | KLMA_70191_OG_M1_M8_COP_coated [endoplasmic reticulum] → KLMA 70191 OG M1 M8 COP coated [cytoplasm] | several | - | - | -
KLMA_70191_OG_M1_M8_COPII_common_ERGLA_Ypt1p_Uso1p_bug1p_Bet3p_Bet5p_Trs20p_Trs23p_Trs31p_Trs33p COPII fusion | H2O [cytoplasm] + GTP [cytoplasm] + KLMA 70191 OG M1 M8 COP coated [cytoplasm] → H+ [cytoplasm] + phosphate [cytoplasm] + GDP [cytoplasm] + KLMA 70191 OG M1 M8[Golgi] [Golgi] | several | - | - | -
KLMA 70191 OG M1 M9 ERAD misfold sec Kar2p complex | 29 H2O[endoplasmic reticulum] + 29 ATP [endoplasmic reticulum] + KLMA_70191_OG_M1_M9 [endoplasmic reticulum] → 29 H+[endoplasmic reticulum] + 29 phosphate [endoplasmic reticulum] + 29 ADP [endoplasmic reticulum] + KLMA_70191_OG_M1_M9_misf [endoplasmic reticulum] | several | - | - | -
KLMA_70191_OG_M1_M9_ER demanosylation_s_ERAD3A_sec_Mns1p_complex | 10 H2O[endoplasmic reticulum] + KLMA_70191_OG_M1_M9_misf_G1 [endoplasmic reticulum] → 10 D-mannose [endoplasmic reticulum] + KLMA_70191_OG_M1_M9_misf_G2 [endoplasmic reticulum] | several | - | - | -
KLMA_70191_OG_M1_M9_ERNG_FL_NG_Htm1p_Pdi1P complex ER demanosylation | 10 H2O[endoplasmic reticulum] + KLMA_70191_OG_M1_M9_misf_G2 [endoplasmic reticulum] → 10 D-mannose [endoplasmic reticulum] + KLMA_70191_OG_M1_M9_misf_G3 [endoplasmic reticulum] | several | - | - | -
KLMA 70191 OG M1 M9 cycle accumulation sec acc kar2p complex | 290 H2O[endoplasmic reticulum] + 290 ATP [endoplasmic reticulum] + KLMA_70191_OG_M1_M9_misf2 [endoplasmic reticulum] → 290 H+[endoplasmic reticulum] + 290 phosphate [endoplasmic reticulum] + 290 ADP [endoplasmic reticulum] + KLMA_70191_OG_M1_M9_misfolding_acc [endoplasmic reticulum] | several | - | - | -
KLMA_70199_OG_M1_ERNG_FLI_NG_Cwh41p_complex ER Glycan trimming I | 5 H2O[endoplasmic reticulum] + KLMA_70199_OG_M1_G3M9 [endoplasmic reticulum] → 5 D-glucose[endoplasmic reticulum] + KLMA_70199_OG_M1_G2M9 [endoplasmic reticulum] | several | - | - | -
KLMA_70199_OG_M1_ERNG_FLII_NG_Rot2p_complex ER Glycan trimming II | 5 H2O[endoplasmic reticulum] + KLMA_70199_OG_M1_G2M9 [endoplasmic reticulum] → 5 D-glucose[endoplasmic reticulum] + KLMA_70199_OG_M1_G1M9 [endoplasmic reticulum] | several | - | - | -
KLMA_70199_OG_M1_ERNG_FLIII_NG_Rot2p_complex ER Glycan trimming III | 5 H2O[endoplasmic reticulum] + KLMA_70199_OG_M1_G1M9 [endoplasmic reticulum] → 5 D-glucose[endoplasmic reticulum] + KLMA_70199_OG_M1_M9 [endoplasmic reticulum] | several | - | - | -
KLMA_70199_OG_M1_ERNG_FLIV_NG_Mns1p_complex ER demanosylation I | 5 H2O[endoplasmic reticulum] + KLMA_70199_OG_M1_M9 [endoplasmic reticulum] → 5 D-mannose [endoplasmic reticulum] + KLMA_70199_OG_M1_M8 [endoplasmic reticulum] | several | - | - | -
KLMA_70199_OG_M1_M8_COPII_TransM_ERGL1B_sec_Sec12p_Sar1p_Sec23p_Sec24p_Bet1p_Bos1p_complex Pre budding complex forming for soluble proteins | H2O[endoplasmic reticulum] + GTP [endoplasmic reticulum] + KLMA_70199_OG_M1_M8 [endoplasmic reticulum] → H+[endoplasmic reticulum] + GDP [endoplasmic reticulum] + phosphate [endoplasmic reticulum] + KLMA_70199_OG_M1_M8_COP_coated [endoplasmic reticulum] | several | - | - | -
KLMA_70199_OG_M1_M8_COPII_common_ERGLA_Sec12p_Sar1p_Sec23p_Sec24p_Erv29p COPII formation | KLMA_70199_OG_M1_M8_COP_coated [endoplasmic reticulum] → KLMA 70199 OG M1 M8 COP coated [cytoplasm] | several | - | - | -
KLMA_70199_OG_M1_M8_COPII_common_ERGLA_Ypt1p_Uso1p_bug1p_Bet3p_Bet5p_Trs20p_Trs23p_Trs31p_Trs33p COPII fusion | H2O [cytoplasm] + GTP [cytoplasm] + KLMA 70199 OG M1 M8 COP coated [cytoplasm] → H+ [cytoplasm] + phosphate [cytoplasm] + GDP [cytoplasm] + KLMA 70199 OG M1 M8[Golgi] [Golgi] | several | - | - | -
KLMA 70199 OG M1 M9 ERAD misfold sec Kar2p complex | 13 H2O[endoplasmic reticulum] + 13 ATP [endoplasmic reticulum] + KLMA_70199_OG_M1_M9 [endoplasmic reticulum] → 13 H+[endoplasmic reticulum] + 13 phosphate [endoplasmic reticulum] + 13 ADP [endoplasmic reticulum] + KLMA_70199_OG_M1_M9_misf [endoplasmic reticulum] | several | - | - | -
KLMA_40539_GPI_the luminal part of the protein is attached to a GPI anchor via a phosphoethanolaminethe luminal part of the protein is attached to a GPI anchor via a phosphoethanolamine_GPIR_complex | 6-O-2-O-((2-aminoethyl)phosphoryl)-alpha-D-mannosyl-(1-2)-{alpha-D-mannosyl-2-O-((2-aminoethyl)phosphoryl)-(1-2)-alpha-D-mannosyl-(1-6)-2-O-((2-aminoethyl)phosphoryl)-alpha-D-mannosyl-(1-4)-alpha-D-glucosaminyl}-O-acyl-1-phosphatidyl-1D-myo-inositol [endoplasmic reticulum] + KLMA_40539 [endoplasmic reticulum] → H2O[endoplasmic reticulum] + KLMA_40539_GPI_G1 [endoplasmic reticulum] | several | - | - | -
KLMA_40539_GPI_removes the acyl chain from the inositol_Bst1p | KLMA_40539_GPI_G1 [endoplasmic reticulum] → palmitate [endoplasmic reticulum membrane] + KLMA_40539_GPI_G2 [endoplasmic reticulum] | several | - | - | -
KLMA_70199_OG_M1_M9_ER demanosylation_s_ERAD3A_sec_Mns1p_complex | 5 H2O[endoplasmic reticulum] + KLMA_70199_OG_M1_M9_misf_G1 [endoplasmic reticulum] → 5 D-mannose [endoplasmic reticulum] + KLMA_70199_OG_M1_M9_misf_G2 [endoplasmic reticulum] | several | - | - | -
KLMA_70199_OG_M1_M9_ERNG_FL_NG_Htm1p_Pdi1P complex ER demanosylation | 5 H2O[endoplasmic reticulum] + KLMA_70199_OG_M1_M9_misf_G2 [endoplasmic reticulum] → 5 D-mannose [endoplasmic reticulum] + KLMA_70199_OG_M1_M9_misf_G3 [endoplasmic reticulum] | several | - | - | -
KLMA 70199 OG M1 M9 cycle accumulation sec acc kar2p complex | 130 H2O[endoplasmic reticulum] + 130 ATP [endoplasmic reticulum] + KLMA_70199_OG_M1_M9_misf2 [endoplasmic reticulum] → 130 H+[endoplasmic reticulum] + 130 phosphate [endoplasmic reticulum] + 130 ADP [endoplasmic reticulum] + KLMA_70199_OG_M1_M9_misfolding_acc [endoplasmic reticulum] | several | - | - | -
KLMA_70202_ERNG_FLI_NG_Cwh41p_complex ER Glycan trimming I | H2O[endoplasmic reticulum] + KLMA_70202_G3M9 [endoplasmic reticulum] → D-glucose[endoplasmic reticulum] + KLMA_70202_G2M9 [endoplasmic reticulum] | several | - | - | -
KLMA_70202_ERNG_FLII_NG_Rot2p_complex ER Glycan trimming II | H2O[endoplasmic reticulum] + KLMA_70202_G2M9 [endoplasmic reticulum] → D-glucose[endoplasmic reticulum] + KLMA_70202_G1M9 [endoplasmic reticulum] | several | - | - | -
KLMA_70202_ERNG_FLIII_NG_Rot2p_complex ER Glycan trimming III | H2O[endoplasmic reticulum] + KLMA_70202_G1M9 [endoplasmic reticulum] → D-glucose[endoplasmic reticulum] + KLMA_70202_M9 [endoplasmic reticulum] | several | - | - | -
KLMA_70202_ERNG_FLIV_NG_Mns1p_complex ER demanosylation I | H2O[endoplasmic reticulum] + KLMA_70202_M9 [endoplasmic reticulum] → D-mannose [endoplasmic reticulum] + KLMA_70202_M8 [endoplasmic reticulum] | several | - | - | -
KLMA_70202_M8_COPII_TransM_ERGL1B_sec_Sec12p_Sar1p_Sec23p_Sec24p_Bet1p_Bos1p_complex Pre budding complex forming for soluble proteins | H2O[endoplasmic reticulum] + GTP [endoplasmic reticulum] + KLMA_70202_M8 [endoplasmic reticulum] → H+[endoplasmic reticulum] + GDP [endoplasmic reticulum] + phosphate [endoplasmic reticulum] + KLMA_70202_M8_COP_coated [endoplasmic reticulum] | several | - | - | -
KLMA_70202_M8_COPII_common_ERGLA_Sec12p_Sar1p_Sec23p_Sec24p_Erv29p COPII formation | KLMA_70202_M8_COP_coated [endoplasmic reticulum] → KLMA 70202 M8 COP coated [cytoplasm] | several | - | - | -
KLMA_70202_M8_COPII_common_ERGLA_Ypt1p_Uso1p_bug1p_Bet3p_Bet5p_Trs20p_Trs23p_Trs31p_Trs33p COPII fusion | H2O [cytoplasm] + GTP [cytoplasm] + KLMA 70202 M8 COP coated [cytoplasm] → H+ [cytoplasm] + phosphate [cytoplasm] + GDP [cytoplasm] + KLMA 70202 M8[Golgi] [Golgi] | several | - | - | -
KLMA 70202 M9 ERAD misfold sec Kar2p complex | 5 H2O[endoplasmic reticulum] + 5 ATP [endoplasmic reticulum] + KLMA_70202_M9 [endoplasmic reticulum] → 5 H+[endoplasmic reticulum] + 5 phosphate [endoplasmic reticulum] + 5 ADP [endoplasmic reticulum] + KLMA_70202_M9_misf [endoplasmic reticulum] | several | - | - | -
KLMA_70202_M9_ER demanosylation_s_ERAD3A_sec_Mns1p_complex | H2O[endoplasmic reticulum] + KLMA_70202_M9_misf_G1 [endoplasmic reticulum] → D-mannose [endoplasmic reticulum] + KLMA_70202_M9_misf_G2 [endoplasmic reticulum] | several | - | - | -
KLMA_70202_M9_ERNG_FL_NG_Htm1p_Pdi1P complex ER demanosylation | H2O[endoplasmic reticulum] + KLMA_70202_M9_misf_G2 [endoplasmic reticulum] → D-mannose [endoplasmic reticulum] + KLMA_70202_M9_misf_G3 [endoplasmic reticulum] | several | - | - | -
KLMA 70202 M9 cycle accumulation sec acc kar2p complex | 50 H2O[endoplasmic reticulum] + 50 ATP [endoplasmic reticulum] + KLMA_70202_M9_misf2 [endoplasmic reticulum] → 50 H+[endoplasmic reticulum] + 50 phosphate [endoplasmic reticulum] + 50 ADP [endoplasmic reticulum] + KLMA_70202_M9_misfolding_acc [endoplasmic reticulum] | several | - | - | -
KLMA 70214 ERAD misfold sec Kar2p complex | 14 H2O[endoplasmic reticulum] + 14 ATP [endoplasmic reticulum] + KLMA_70214 [endoplasmic reticulum] → 14 H+[endoplasmic reticulum] + 14 phosphate [endoplasmic reticulum] + 14 ADP [endoplasmic reticulum] + KLMA_70214_misf [endoplasmic reticulum] | several | - | - | -
KLMA 70214 cycle accumulation sec acc kar2p complex | 140 H2O[endoplasmic reticulum] + 140 ATP [endoplasmic reticulum] + KLMA_70214_misf2 [endoplasmic reticulum] → 140 H+[endoplasmic reticulum] + 140 phosphate [endoplasmic reticulum] + 140 ADP [endoplasmic reticulum] + KLMA_70214_misfolding_acc [endoplasmic reticulum] | several | - | - | -
KLMA_70214_COPII_TransM_ERGL1B_sec_Sec12p_Sar1p_Sec23p_Sec24p_Bet1p_Bos1p_complex Pre budding complex forming for soluble proteins | H2O[endoplasmic reticulum] + GTP [endoplasmic reticulum] + KLMA_70214 [endoplasmic reticulum] → H+[endoplasmic reticulum] + GDP [endoplasmic reticulum] + phosphate [endoplasmic reticulum] + KLMA_70214_COP_coated [endoplasmic reticulum] | several | - | - | -
KLMA_70214_COPII_common_ERGLA_Sec12p_Sar1p_Sec23p_Sec24p_Erv29p COPII formation | KLMA_70214_COP_coated [endoplasmic reticulum] → KLMA 70214 COP coated [cytoplasm] | several | - | - | -
KLMA_70214_COPII_common_ERGLA_Ypt1p_Uso1p_bug1p_Bet3p_Bet5p_Trs20p_Trs23p_Trs31p_Trs33p COPII fusion | H2O [cytoplasm] + GTP [cytoplasm] + KLMA 70214 COP coated [cytoplasm] → H+ [cytoplasm] + phosphate [cytoplasm] + GDP [cytoplasm] + KLMA_70214[Golgi] [Golgi] | several | - | - | -
KLMA 70216 OG M1 ERAD misfold sec Kar2p complex | 4 H2O[endoplasmic reticulum] + 4 ATP [endoplasmic reticulum] + KLMA_70216_OG_M1 [endoplasmic reticulum] → 4 H+[endoplasmic reticulum] + 4 phosphate [endoplasmic reticulum] + 4 ADP [endoplasmic reticulum] + KLMA_70216_OG_M1_misf [endoplasmic reticulum] | several | - | - | -
KLMA 70216 OG M1 cycle accumulation sec acc kar2p complex | 40 H2O[endoplasmic reticulum] + 40 ATP [endoplasmic reticulum] + KLMA_70216_OG_M1_misf2 [endoplasmic reticulum] → 40 H+[endoplasmic reticulum] + 40 phosphate [endoplasmic reticulum] + 40 ADP [endoplasmic reticulum] + KLMA_70216_OG_M1_misfolding_acc [endoplasmic reticulum] | several | - | - | -
KLMA_70216_OG_M1_COPII_TransM_ERGL1B_sec_Sec12p_Sar1p_Sec23p_Sec24p_Bet1p_Bos1p_complex Pre budding complex forming for soluble proteins | H2O[endoplasmic reticulum] + GTP [endoplasmic reticulum] + KLMA_70216_OG_M1 [endoplasmic reticulum] → H+[endoplasmic reticulum] + GDP [endoplasmic reticulum] + phosphate [endoplasmic reticulum] + KLMA_70216_OG_M1_COP_coated [endoplasmic reticulum] | several | - | - | -
KLMA_70216_OG_M1_COPII_common_ERGLA_Sec12p_Sar1p_Sec23p_Sec24p_Erv29p COPII formation | KLMA_70216_OG_M1_COP_coated [endoplasmic reticulum] → KLMA 70216 OG M1 COP coated [cytoplasm] | several | - | - | -
KLMA_70216_OG_M1_COPII_common_ERGLA_Ypt1p_Uso1p_bug1p_Bet3p_Bet5p_Trs20p_Trs23p_Trs31p_Trs33p COPII fusion | H2O [cytoplasm] + GTP [cytoplasm] + KLMA 70216 OG M1 COP coated [cytoplasm] → H+ [cytoplasm] + phosphate [cytoplasm] + GDP [cytoplasm] + KLMA 70216 OG M1[Golgi] [Golgi] | several | - | - | -
KLMA_70218_GPI_removal of the unsaturated acyl chain at the sn-2 position of diacylglycerol to form lyso-GPI_Per1p | H2O[endoplasmic reticulum] + KLMA_70218_GPI_G2 [endoplasmic reticulum] → oleate [endoplasmic reticulum] + KLMA_70218_GPI_G3 [endoplasmic reticulum] | several | - | - | -
KLMA 70218 GPI G6 GPImisfoldII | H2O[endoplasmic reticulum] + KLMA_70218_GPI_G6_misf_G3 [endoplasmic reticulum] → 6-O-2-O-alpha-D-mannosyl-(1-2)-{alpha-D-mannosyl-2-O-((2-aminoethyl)phosphoryl)-(1-2)-alpha-D-mannosyl-(1-6)-2-O-((2-aminoethyl)phosphoryl)-alpha-D-mannosyl-(1-4)-alpha-D-glucosaminyl}-O-inositol-P-ceramide C (C26) [endoplasmic reticulum] + KLMA_70218_GPI_G6_misf_G4 [endoplasmic reticulum] | several | - | - | -
KLMA 70218 GPI G6 cycle accumulation sec acc kar2p complex | 70 H2O[endoplasmic reticulum] + 70 ATP [endoplasmic reticulum] + KLMA_70218_GPI_G6_misf2 [endoplasmic reticulum] → 70 H+[endoplasmic reticulum] + 70 phosphate [endoplasmic reticulum] + 70 ADP [endoplasmic reticulum] + KLMA_70218_GPI_G6_misfolding_acc [endoplasmic reticulum] | several | - | - | -
KLMA_70223_ERNG_FLI_NG_Cwh41p_complex ER Glycan trimming I | 2 H2O[endoplasmic reticulum] + KLMA_70223_G3M9 [endoplasmic reticulum] → 2 D-glucose[endoplasmic reticulum] + KLMA_70223_G2M9 [endoplasmic reticulum] | several | - | - | -
KLMA_70223_ERNG_FLII_NG_Rot2p_complex ER Glycan trimming II | 2 H2O[endoplasmic reticulum] + KLMA_70223_G2M9 [endoplasmic reticulum] → 2 D-glucose[endoplasmic reticulum] + KLMA_70223_G1M9 [endoplasmic reticulum] | several | - | - | -
KLMA_70223_ERNG_FLIII_NG_Rot2p_complex ER Glycan trimming III | 2 H2O[endoplasmic reticulum] + KLMA_70223_G1M9 [endoplasmic reticulum] → 2 D-glucose[endoplasmic reticulum] + KLMA_70223_M9 [endoplasmic reticulum] | several | - | - | -
KLMA_70223_ERNG_FLIV_NG_Mns1p_complex ER demanosylation I | 2 H2O[endoplasmic reticulum] + KLMA_70223_M9 [endoplasmic reticulum] → 2 D-mannose [endoplasmic reticulum] + KLMA_70223_M8 [endoplasmic reticulum] | several | - | - | -
KLMA_70223_M8_COPII_TransM_ERGL1B_sec_Sec12p_Sar1p_Sec23p_Sec24p_Bet1p_Bos1p_complex Pre budding complex forming for soluble proteins | H2O[endoplasmic reticulum] + GTP [endoplasmic reticulum] + KLMA_70223_M8 [endoplasmic reticulum] → H+[endoplasmic reticulum] + GDP [endoplasmic reticulum] + phosphate [endoplasmic reticulum] + KLMA_70223_M8_COP_coated [endoplasmic reticulum] | several | - | - | -
KLMA_70223_M8_COPII_common_ERGLA_Sec12p_Sar1p_Sec23p_Sec24p_Erv29p COPII formation | KLMA_70223_M8_COP_coated [endoplasmic reticulum] → KLMA 70223 M8 COP coated [cytoplasm] | several | - | - | -
KLMA_70223_M8_COPII_common_ERGLA_Ypt1p_Uso1p_bug1p_Bet3p_Bet5p_Trs20p_Trs23p_Trs31p_Trs33p COPII fusion | H2O [cytoplasm] + GTP [cytoplasm] + KLMA 70223 M8 COP coated [cytoplasm] → H+ [cytoplasm] + phosphate [cytoplasm] + GDP [cytoplasm] + KLMA 70223 M8[Golgi] [Golgi] | several | - | - | -
KLMA 70223 M9 ERAD misfold sec Kar2p complex | 8 H2O[endoplasmic reticulum] + 8 ATP [endoplasmic reticulum] + KLMA_70223_M9 [endoplasmic reticulum] → 8 H+[endoplasmic reticulum] + 8 phosphate [endoplasmic reticulum] + 8 ADP [endoplasmic reticulum] + KLMA_70223_M9_misf [endoplasmic reticulum] | several | - | - | -
KLMA_70223_M9_ER demanosylation_s_ERAD3A_sec_Mns1p_complex | 2 H2O[endoplasmic reticulum] + KLMA_70223_M9_misf_G1 [endoplasmic reticulum] → 2 D-mannose [endoplasmic reticulum] + KLMA_70223_M9_misf_G2 [endoplasmic reticulum] | several | - | - | -
KLMA_70223_M9_ERNG_FL_NG_Htm1p_Pdi1P complex ER demanosylation | 2 H2O[endoplasmic reticulum] + KLMA_70223_M9_misf_G2 [endoplasmic reticulum] → 2 D-mannose [endoplasmic reticulum] + KLMA_70223_M9_misf_G3 [endoplasmic reticulum] | several | - | - | -
KLMA 70223 M9 cycle accumulation sec acc kar2p complex | 80 H2O[endoplasmic reticulum] + 80 ATP [endoplasmic reticulum] + KLMA_70223_M9_misf2 [endoplasmic reticulum] → 80 H+[endoplasmic reticulum] + 80 phosphate [endoplasmic reticulum] + 80 ADP [endoplasmic reticulum] + KLMA_70223_M9_misfolding_acc [endoplasmic reticulum] | several | - | - | -
KLMA 70251 OG M1 ERAD misfold sec Kar2p complex | 14 H2O[endoplasmic reticulum] + 14 ATP [endoplasmic reticulum] + KLMA_70251_OG_M1 [endoplasmic reticulum] → 14 H+[endoplasmic reticulum] + 14 phosphate [endoplasmic reticulum] + 14 ADP [endoplasmic reticulum] + KLMA_70251_OG_M1_misf [endoplasmic reticulum] | several | - | - | -
KLMA 70251 OG M1 cycle accumulation sec acc kar2p complex | 140 H2O[endoplasmic reticulum] + 140 ATP [endoplasmic reticulum] + KLMA_70251_OG_M1_misf2 [endoplasmic reticulum] → 140 H+[endoplasmic reticulum] + 140 phosphate [endoplasmic reticulum] + 140 ADP [endoplasmic reticulum] + KLMA_70251_OG_M1_misfolding_acc [endoplasmic reticulum] | several | - | - | -
KLMA_70251_OG_M1_COPII_TransM_ERGL1B_sec_Sec12p_Sar1p_Sec23p_Sec24p_Bet1p_Bos1p_complex Pre budding complex forming for soluble proteins | H2O[endoplasmic reticulum] + GTP [endoplasmic reticulum] + KLMA_70251_OG_M1 [endoplasmic reticulum] → H+[endoplasmic reticulum] + GDP [endoplasmic reticulum] + phosphate [endoplasmic reticulum] + KLMA_70251_OG_M1_COP_coated [endoplasmic reticulum] | several | - | - | -
KLMA_70251_OG_M1_COPII_common_ERGLA_Sec12p_Sar1p_Sec23p_Sec24p_Erv29p COPII formation | KLMA_70251_OG_M1_COP_coated [endoplasmic reticulum] → KLMA 70251 OG M1 COP coated [cytoplasm] | several | - | - | -
KLMA_70251_OG_M1_COPII_common_ERGLA_Ypt1p_Uso1p_bug1p_Bet3p_Bet5p_Trs20p_Trs23p_Trs31p_Trs33p COPII fusion | H2O [cytoplasm] + GTP [cytoplasm] + KLMA 70251 OG M1 COP coated [cytoplasm] → H+ [cytoplasm] + phosphate [cytoplasm] + GDP [cytoplasm] + KLMA 70251 OG M1[Golgi] [Golgi] | several | - | - | -
KLMA_70262_ERNG_FLI_NG_Cwh41p_complex ER Glycan trimming I | 3 H2O[endoplasmic reticulum] + KLMA_70262_G3M9 [endoplasmic reticulum] → 3 D-glucose[endoplasmic reticulum] + KLMA_70262_G2M9 [endoplasmic reticulum] | several | - | - | -
KLMA_70262_ERNG_FLII_NG_Rot2p_complex ER Glycan trimming II | 3 H2O[endoplasmic reticulum] + KLMA_70262_G2M9 [endoplasmic reticulum] → 3 D-glucose[endoplasmic reticulum] + KLMA_70262_G1M9 [endoplasmic reticulum] | several | - | - | -
KLMA_70262_ERNG_FLIII_NG_Rot2p_complex ER Glycan trimming III | 3 H2O[endoplasmic reticulum] + KLMA_70262_G1M9 [endoplasmic reticulum] → 3 D-glucose[endoplasmic reticulum] + KLMA_70262_M9 [endoplasmic reticulum] | several | - | - | -
KLMA_70262_ERNG_FLIV_NG_Mns1p_complex ER demanosylation I | 3 H2O[endoplasmic reticulum] + KLMA_70262_M9 [endoplasmic reticulum] → 3 D-mannose [endoplasmic reticulum] + KLMA_70262_M8 [endoplasmic reticulum] | several | - | - | -
KLMA_70262_M8_COPII_TransM_ERGL1B_sec_Sec12p_Sar1p_Sec23p_Sec24p_Bet1p_Bos1p_complex Pre budding complex forming for soluble proteins | H2O[endoplasmic reticulum] + GTP [endoplasmic reticulum] + KLMA_70262_M8 [endoplasmic reticulum] → H+[endoplasmic reticulum] + GDP [endoplasmic reticulum] + phosphate [endoplasmic reticulum] + KLMA_70262_M8_COP_coated [endoplasmic reticulum] | several | - | - | -
KLMA_70262_M8_COPII_common_ERGLA_Sec12p_Sar1p_Sec23p_Sec24p_Erv29p COPII formation | KLMA_70262_M8_COP_coated [endoplasmic reticulum] → KLMA 70262 M8 COP coated [cytoplasm] | several | - | - | -
KLMA_70262_M8_COPII_common_ERGLA_Ypt1p_Uso1p_bug1p_Bet3p_Bet5p_Trs20p_Trs23p_Trs31p_Trs33p COPII fusion | H2O [cytoplasm] + GTP [cytoplasm] + KLMA 70262 M8 COP coated [cytoplasm] → H+ [cytoplasm] + phosphate [cytoplasm] + GDP [cytoplasm] + KLMA 70262 M8[Golgi] [Golgi] | several | - | - | -
KLMA 70262 M9 ERAD misfold sec Kar2p complex | 8 H2O[endoplasmic reticulum] + 8 ATP [endoplasmic reticulum] + KLMA_70262_M9 [endoplasmic reticulum] → 8 H+[endoplasmic reticulum] + 8 phosphate [endoplasmic reticulum] + 8 ADP [endoplasmic reticulum] + KLMA_70262_M9_misf [endoplasmic reticulum] | several | - | - | -
KLMA_70262_M9_ER demanosylation_s_ERAD3A_sec_Mns1p_complex | 3 H2O[endoplasmic reticulum] + KLMA_70262_M9_misf_G1 [endoplasmic reticulum] → 3 D-mannose [endoplasmic reticulum] + KLMA_70262_M9_misf_G2 [endoplasmic reticulum] | several | - | - | -
KLMA_70262_M9_ERNG_FL_NG_Htm1p_Pdi1P complex ER demanosylation | 3 H2O[endoplasmic reticulum] + KLMA_70262_M9_misf_G2 [endoplasmic reticulum] → 3 D-mannose [endoplasmic reticulum] + KLMA_70262_M9_misf_G3 [endoplasmic reticulum] | several | - | - | -
KLMA 70262 M9 cycle accumulation sec acc kar2p complex | 80 H2O[endoplasmic reticulum] + 80 ATP [endoplasmic reticulum] + KLMA_70262_M9_misf2 [endoplasmic reticulum] → 80 H+[endoplasmic reticulum] + 80 phosphate [endoplasmic reticulum] + 80 ADP [endoplasmic reticulum] + KLMA_70262_M9_misfolding_acc [endoplasmic reticulum] | several | - | - | -
KLMA_70289_ERNG_FLI_NG_Cwh41p_complex ER Glycan trimming I | 3 H2O[endoplasmic reticulum] + KLMA_70289_G3M9 [endoplasmic reticulum] → 3 D-glucose[endoplasmic reticulum] + KLMA_70289_G2M9 [endoplasmic reticulum] | several | - | - | -
KLMA_70289_ERNG_FLII_NG_Rot2p_complex ER Glycan trimming II | 3 H2O[endoplasmic reticulum] + KLMA_70289_G2M9 [endoplasmic reticulum] → 3 D-glucose[endoplasmic reticulum] + KLMA_70289_G1M9 [endoplasmic reticulum] | several | - | - | -
KLMA_70289_ERNG_FLIII_NG_Rot2p_complex ER Glycan trimming III | 3 H2O[endoplasmic reticulum] + KLMA_70289_G1M9 [endoplasmic reticulum] → 3 D-glucose[endoplasmic reticulum] + KLMA_70289_M9 [endoplasmic reticulum] | several | - | - | -
KLMA_70289_ERNG_FLIV_NG_Mns1p_complex ER demanosylation I | 3 H2O[endoplasmic reticulum] + KLMA_70289_M9 [endoplasmic reticulum] → 3 D-mannose [endoplasmic reticulum] + KLMA_70289_M8 [endoplasmic reticulum] | several | - | - | -
KLMA_70289_M8_COPII_TransM_ERGL1B_sec_Sec12p_Sar1p_Sec23p_Sec24p_Bet1p_Bos1p_complex Pre budding complex forming for soluble proteins | H2O[endoplasmic reticulum] + GTP [endoplasmic reticulum] + KLMA_70289_M8 [endoplasmic reticulum] → H+[endoplasmic reticulum] + GDP [endoplasmic reticulum] + phosphate [endoplasmic reticulum] + KLMA_70289_M8_COP_coated [endoplasmic reticulum] | several | - | - | -
KLMA_70289_M8_COPII_common_ERGLA_Sec12p_Sar1p_Sec23p_Sec24p_Erv29p COPII formation | KLMA_70289_M8_COP_coated [endoplasmic reticulum] → KLMA 70289 M8 COP coated [cytoplasm] | several | - | - | -
KLMA_70289_M8_COPII_common_ERGLA_Ypt1p_Uso1p_bug1p_Bet3p_Bet5p_Trs20p_Trs23p_Trs31p_Trs33p COPII fusion | H2O [cytoplasm] + GTP [cytoplasm] + KLMA 70289 M8 COP coated [cytoplasm] → H+ [cytoplasm] + phosphate [cytoplasm] + GDP [cytoplasm] + KLMA 70289 M8[Golgi] [Golgi] | several | - | - | -
KLMA 70289 M9 ERAD misfold sec Kar2p complex | 11 H2O[endoplasmic reticulum] + 11 ATP [endoplasmic reticulum] + KLMA_70289_M9 [endoplasmic reticulum] → 11 H+[endoplasmic reticulum] + 11 phosphate [endoplasmic reticulum] + 11 ADP [endoplasmic reticulum] + KLMA_70289_M9_misf [endoplasmic reticulum] | several | - | - | -
KLMA_70289_M9_ER demanosylation_s_ERAD3A_sec_Mns1p_complex | 3 H2O[endoplasmic reticulum] + KLMA_70289_M9_misf_G1 [endoplasmic reticulum] → 3 D-mannose [endoplasmic reticulum] + KLMA_70289_M9_misf_G2 [endoplasmic reticulum] | several | - | - | -
KLMA_70289_M9_ERNG_FL_NG_Htm1p_Pdi1P complex ER demanosylation | 3 H2O[endoplasmic reticulum] + KLMA_70289_M9_misf_G2 [endoplasmic reticulum] → 3 D-mannose [endoplasmic reticulum] + KLMA_70289_M9_misf_G3 [endoplasmic reticulum] | several | - | - | -
KLMA_50637_GPI_the luminal part of the protein is attached to a GPI anchor via a phosphoethanolaminethe luminal part of the protein is attached to a GPI anchor via a phosphoethanolamine_GPIR_complex | 6-O-2-O-((2-aminoethyl)phosphoryl)-alpha-D-mannosyl-(1-2)-{alpha-D-mannosyl-2-O-((2-aminoethyl)phosphoryl)-(1-2)-alpha-D-mannosyl-(1-6)-2-O-((2-aminoethyl)phosphoryl)-alpha-D-mannosyl-(1-4)-alpha-D-glucosaminyl}-O-acyl-1-phosphatidyl-1D-myo-inositol [endoplasmic reticulum] + KLMA_50637 [endoplasmic reticulum] → H2O[endoplasmic reticulum] + KLMA_50637_GPI_G1 [endoplasmic reticulum] | several | - | - | -
KLMA_50637_GPI_removes the acyl chain from the inositol_Bst1p | KLMA_50637_GPI_G1 [endoplasmic reticulum] → palmitate [endoplasmic reticulum membrane] + KLMA_50637_GPI_G2 [endoplasmic reticulum] | several | - | - | -
KLMA 70289 M9 cycle accumulation sec acc kar2p complex | 110 H2O[endoplasmic reticulum] + 110 ATP [endoplasmic reticulum] + KLMA_70289_M9_misf2 [endoplasmic reticulum] → 110 H+[endoplasmic reticulum] + 110 phosphate [endoplasmic reticulum] + 110 ADP [endoplasmic reticulum] + KLMA_70289_M9_misfolding_acc [endoplasmic reticulum] | several | - | - | -
KLMA_70295_ERNG_FLI_NG_Cwh41p_complex ER Glycan trimming I | H2O[endoplasmic reticulum] + KLMA_70295_G3M9 [endoplasmic reticulum] → D-glucose[endoplasmic reticulum] + KLMA_70295_G2M9 [endoplasmic reticulum] | several | - | - | -